Sco4_ver4 (Streptomyces_coelicolor-GEM), a genome-scale metabolic model of Streptomyces coelicolor A3(2): subsystems with one or two reactions (part 2 of 3)

1. succinyl CoA:L-malate CoA transferase, EC 2.8.3.22
   Succinyl-CoA + L-Malate <-> Succinate + (S)-malyl-CoA  (cytoplasm)
   Genes: SCO2032
Subsystem: 3-hydroxypropanoate cycle

1. succinate semialdehyde reductase;succinate semialdehyde reductase (NADPH)
   NADPH + H+ + Succinic semialdehyde -> NADP+ + 4-hydroxybutanoate  (cytoplasm)
   Genes: SCO0645
   Evidence: PMID 16460003
Subsystem: 3-hydroxypropanoate/4-hydroxybutanate cycle;crotonyl-CoA/ethylmalonyl-CoA/hydroxybutyryl-CoA cycle (engineered);L-glutamate degradation IV

1. acryloyl-CoA reductase, EC 1.3.1.95
   H+ + NADH + acryloyl-CoA -> NAD+ + Propanoyl-CoA  (cytoplasm)
   Genes: SCO0312 or SCO6938 or SCO5984
Subsystem: pyruvate fermentation to propanoate II (acrylate pathway)

1. glutamyl-tRNA(Gln) amidotransferase;glutamyl-tRNAGln amidotransferase;aspartyl-tRNAAsn amidotransferase, EC 6.3.5.7
   H2O + ATP + L-Glutamine + L-glutamyl-tRNAGln -> H+ + L-Glutamate + ADP + Phosphate + Charged-GLN-tRNAs  (cytoplasm)
   Genes: SCO6344 or SCO5499 or SCO5501 or SCO2825
Subsystem: glutaminyl-tRNAgln biosynthesis via transamidation

1. glucose-6-phosphate dehydrogenase;glucose-6-phosphate 1-dehydrogenase;NADP+-dependent glucose-6-phosphate dehydrogenase, EC 1.1.1.49
   NADP+ + D-Glucose 6-phosphate -> NADPH + H+ + 6-phospho-D-glucono-1,5-lactone  (cytoplasm)
   Genes: SCO6661 or SCO1937
Subsystem: formaldehyde oxidation I;heterolactic fermentation;pentose phosphate pathway (oxidative branch) I;NAD/NADP-NADH/NADPH cytosolic interconversion (yeast);superpathway of glycolysis and Entner-Doudoroff

1. L-sorbosone dehydrogenase
   an oxidized electron carrier + L-sorbosone 1,4-lactone -> H+ + L-ascorbate + A(H2)  (cytoplasm)
   Genes: SCO5508
Subsystem: L-ascorbate biosynthesis III

1. GDP-mannose 6-dehydrogenase;GDP-mannose dehydrogenase, EC 1.1.1.132
   H2O + 2 NAD+ + GDP-D-mannose -> 3 H+ + 2 NADH + GDP-alpha-D-mannuronate  (cytoplasm)
   Genes: SCO0382
Subsystem: alginate biosynthesis II (bacterial);alginate biosynthesis I (algal)

1. 4-hydroxyacetophenone monooxygenase, EC 1.14.13.84
   NADPH + O2 + 4-hydroxyacetophenone -> NADP+ + H2O + 4-hydroxyphenylacetate  (cytoplasm)
   Genes: SCO3172
   Evidence: PMID 11322873
Subsystem: 4-hydroxyacetophenone degradation

1. indole-3-pyruvate monooxygenase, EC 1.14.13.168
   NADPH + H+ + O2 + (indol-3-yl)pyruvate -> NADP+ + H2O + CO2 + indole-3-acetate  (cytoplasm)
   Genes: SCO4416
   Evidence: PMID 22025724, 22025721
Subsystem: indole-3-acetate biosynthesis II;indole-3-acetate biosynthesis I

1. L-galactose dehydrogenase, EC 1.1.1.316
   NAD+ + L-Galactose -> H+ + NADH + L-galactono-1,4-lactone  (cytoplasm)
   Genes: SCO0349
Subsystem: L-ascorbate biosynthesis I (L-galactose pathway)

1. tryptophan 2-monooxygenase;tryptophan 2'-monooxygenase, EC 1.13.12.3
   O2 + L-Tryptophan -> H2O + CO2 + indole-3-acetamide  (cytoplasm)
   Genes: SCO1454
Subsystem: indole-3-acetate biosynthesis III (bacteria)

1. UDP-N-acetylglucosaminemdashundecaprenyl-phosphate N-acetylglucosaminephosphotransferase;undecaprenyl-phosphate N-acetylglucosaminyl 1-phosphate transferase, EC 2.7.8.33
   Undecaprenyl phosphate + UDP-N-acetyl-D-glucosamine -> UMP + N-acetyl-alpha-D-glucosaminyldiphospho-ditrans,octacis-undecaprenol  (cytoplasm)
   Genes: SCO5365
Subsystem: poly(3-O-beta-D-glucopyranosyl-N-acetylgalactosamine 1-phosphate) wall teichoic acid biosynthesis;poly(ribitol phosphate) wall teichoic acid biosynthesis I (B. subtilis);poly(ribitol phosphate) wall teichoic acid biosynthesis II (S. aureus);poly(glycerol phosphate) wall teichoic acid biosynthesis;beta-D-galactosaminyl-(1rarr3)-N-acetyl-alpha-D-galactosamine biosynthesis;Escherichia coli serotype O86 O-antigen biosynthesis;enterobacterial common antigen biosynthesis

1. undecaprenyl-phosphate glucose phosphotransferase, EC 2.7.8.31
   UDPglucose + Undecaprenyl phosphate -> UMP + alpha-D-glucopyranosyl-diphosphoundecaprenol  (cytoplasm)
   Genes: SCO2707
Subsystem: acetan biosynthesis;xanthan biosynthesis

1. succinyl-CoA-glutarate CoA-transferase, EC 2.8.3.13
   Succinyl-CoA + Glutarate -> Succinate + Glutaryl-CoA  (cytoplasm)
   Genes: SCO0362 or SCO3130
   Evidence: PMID 1610380
Subsystem: L-lysine degradation V;L-lysine degradation X;L-lysine degradation IV

1. methyl parathion hydrolase, EC 3.1.8.1
   H2O + methyl parathion -> 2 H+ + dimethylthiophosphate + 4-nitrophenol  (cytoplasm)
   Genes: SCO0130
Subsystem: methyl parathion degradation

1. tetrachlorobenzoquinone reductase, EC 1.1.1.404
   NADH + 2,3,5,6-tetrachloro-1,4-benzoquinone -> H+ + NAD+ + 2,3,5,6-tetrachlorohydroquinone  (cytoplasm)
   Genes: SCO6678
   Evidence: PMID 1512208
Subsystem: pentachlorophenol degradation

1. D-fructose-6-phosphate D-erythrose-4-phosphate-lyase (adding phosphate acetyl-phosphate-forming);fructose-6-phosphate phosphoketolase;D-fructose 6-phosphate phosphoketolase, EC 4.1.2.22
   D-Fructose 6-phosphate + Phosphate -> H2O + D-Erythrose 4-phosphate + Acetyl phosphate  (cytoplasm)
   Genes: SCO0617
Subsystem: Bifidobacterium shunt

1. UDP-N-acetylmuramoyl-L-alanyl-D-glutamate--lysine ligase;UDP-N-acetylmuramoyl-L-alanyl-D-glutamate--L-lysine ligase, EC 6.3.2.7
   ATP + UDP-N-acetylmuramoyl-L-alanyl-D-glutamate + L-Lysine -> H+ + ADP + Phosphate + UDP-N-acetyl-alpha-D-muramoyl-L-alanyl-gamma-D-glutamyl-L-lysine  (cytoplasm)
   Genes: SCO2089
2. UDP-N-acetylmuramoyl-tripeptide--D-alanyl-D-alanine ligase, EC 6.3.2.10
   ATP + D-Alanyl-D-alanine + UDP-N-acetyl-alpha-D-muramoyl-L-alanyl-gamma-D-glutamyl-L-lysine -> H+ + ADP + Phosphate + UDP-N-acetyl-alpha-D-muramoyl-L-alanyl-gamma-D-glutamyl-L-lysyl-D-alanyl-D-alanine  (cytoplasm)
   Genes: SCO2088
Subsystem: UDP-N-acetylmuramoyl-pentapeptide biosynthesis II (lysine-containing)

1. 2,3-dihydroxy-isovalerate:NADP+ oxidoreductase (isomerizing);(R)-2,3-dihydroxy-3-methylbutanoate isomeroreductase, EC 1.1.1.86
   NADP+ + (R)-2,3-Dihydroxy-3-methylbutanoate <-> NADPH + H+ + (S)-2-Acetolactate  (cytoplasm)
   Genes: SCO5514 or SCO7154
Subsystem: L-valine biosynthesis;pyruvate fermentation to isobutanol (engineered)

1. hop-22(29)-ene synthase;squalene hopene cyclase;squalene-hopene cyclase, EC 5.4.99.17
   squalene -> hop-22(29)-ene  (cytoplasm)
   Genes: SCO6764
2. squalene hopanol cyclase;hopan-22-ol synthase;squalene-hopanol cyclase;squalenehopanol cyclase, EC 4.2.1.129
   H2O + squalene -> hopan-22-ol  (cytoplasm)
   Genes: SCO6764
Subsystem: hopanoid biosynthesis (bacteria);diploterol and cycloartenol biosynthesis

1. isochorismate synthase;vibriobactin-specific isochorismate synthase, EC 5.4.4.2
   chorismate <-> isochorismate  (cytoplasm)
   Genes: SCO7691
Subsystem: 1,4-dihydroxy-2-naphthoate biosynthesis;salicylate biosynthesis I;2,3-dihydroxybenzoate biosynthesis

1. alpha-aminoadipate aminotransferase;L-2-aminoadipate aminotransferase;2-aminoadipate-2-oxoglutarate aminotransferase, EC 2.6.1.39
   2-Oxoglutarate + L-2-aminoadipate <-> L-Glutamate + 2-Oxoadipate  (cytoplasm)
   Genes: SCO3306 or SCO1417
Subsystem: L-lysine degradation II (L-pipecolate pathway);L-lysine biosynthesis IV;L-lysine degradation V;L-lysine biosynthesis V;L-lysine degradation XI (mammalian)

1. L-gulonate 5-dehydrogenase, EC 1.1.1.380
   NAD+ + L-gulonate -> H+ + NADH + (2S,3S,4S)-2,3,4,6-tetrahydroxy-5-oxohexanoate  (cytoplasm)
   Genes: SCO1901
Subsystem: L-gulonate degradation

1. acetoin dehydrogenase, EC 2.3.1.190
   CoA + NAD+ + ACTN -> H+ + NADH + Acetyl-CoA + Acetaldehyde  (cytoplasm)
   Genes: SCO2180
Subsystem: acetoin degradation

1. benzaldehyde dehydrogenase;4-hydroxybenzaldehyde dehydrogenase, EC 1.2.1.28
   H2O + NAD+ + benzaldehyde <-> 2 H+ + NADH + benzoate  (cytoplasm)
   Genes: SCO7436
Subsystem: salicin biosynthesis;salicortin biosynthesis;benzoate biosynthesis III (CoA-dependent, non-beta-oxidative);benzoate biosynthesis II (CoA-independent, non-beta-oxidative);toluene degradation to benzoate;mandelate degradation I

1. 3-methylbenzyl alcohol dehydrogenase, EC 1.1.1.90
   NAD+ + 3-methylbenzyl alcohol -> H+ + NADH + 3-methylbenzaldehyde  (cytoplasm)
   Genes: SCO6442
2. 3-tolualdehyde dehydrogenase, EC 1.2.1.28
   H2O + NAD+ + 3-methylbenzaldehyde -> 2 H+ + NADH + m-toluate  (cytoplasm)
   Genes: SCO7436
Subsystem: m-xylene degradation to m-toluate

1. geraniol dehydrogenase;geraniol dehydrogenase (NAD+), EC 1.1.1.347
   NAD+ + geraniol <-> H+ + NADH + geranial  (cytoplasm)
   Genes: SCO6782
   Evidence: PMID 11778886
Subsystem: beta myrcene degradation;geraniol and nerol degradation

1. 4-coumarate coenzyme A ligase;4-coumarate:CoA ligase;4-coumaroyl-CoA synthetase;4-coumarate-CoA ligase;4-coumarate--CoA ligase, EC 6.2.1.12
   CoA + ATP + 4-coumarate -> AMP + Diphosphate + 4-coumaroyl-CoA  (cytoplasm)
   Genes: SCO4383
Subsystem: flavonoid biosynthesis;6-gingerol analog biosynthesis (engineered);phenylpropanoid biosynthesis;coumarins biosynthesis (engineered);4-hydroxybenzoate biosynthesis I (eukaryotes);naringenin biosynthesis (engineered);4-coumarate degradation (anaerobic);umbelliferone biosynthesis;4-hydroxybenzoate biosynthesis V;phaselate biosynthesis;xanthohumol biosynthesis

1. butyryl-CoA dehydrogenase;butanoyl-CoA dehydrogenase, EC 1.3.8.1
   Crotonoyl-CoA + ETF-Reduced -> H+ + Butanoyl-CoA + ETF-Oxidized  (cytoplasm)
   Genes: SCO1701 or SCO1428 or SCO3051
   Evidence: PMID 13130521, 13319294, 13130522, 7601336
Subsystem: L-glutamate degradation V (via hydroxyglutarate);4-aminobutanoate degradation V;succinate fermentation to butanoate;acetyl-CoA fermentation to butanoate II;gallate degradation III (anaerobic);L-lysine fermentation to acetate and butanoate;pyruvate fermentation to butanoate;pyruvate fermentation to butanol I

1. glutarate semialdehyde dehydrogenase
   NADP+ + H2O + 5-Oxopentanoate -> NADPH + 2 H+ + Glutarate  (cytoplasm)
   Genes: SCO7035
Subsystem: L-lysine degradation X;L-lysine degradation IV

1. hercynine oxygenase (gamma-glutamyl-hercynylcysteine sulfoxide-forming), EC 1.14.99.50
   O2 + hercynine + gamma-L-glutamyl-L-cysteine -> H2O + gamma-L-glutamyl-S-(hercyn-2-yl)-L-cysteine S-oxide  (cytoplasm)
   Genes: SCO0911
   Evidence: PMID 20420449
2. gamma-glutamyl-hercynylcysteine sulfoxide hydrolase, EC 3.5.1.118
   H2O + gamma-L-glutamyl-S-(hercyn-2-yl)-L-cysteine S-oxide -> L-Glutamate + S-(hercyn-2-yl)-L-cysteine S-oxide  (cytoplasm)
   Genes: SCO0912
   Evidence: PMID 20420449
Subsystem: ergothioneine biosynthesis I (bacteria)

1. 2-dehydro-3-deoxygalactonokinase, EC 2.7.1.178, 2.7.1.58
   ATP + 2-Dehydro-3-deoxy-D-galactonate -> H+ + ADP + 2-dehydro-3-deoxy-D-galactonate 6-phosphate  (cytoplasm)
   Genes: SCO4988
Subsystem: L-glucose degradation;D-galactonate degradation

1. 3-keto-5-aminohexanoate cleavage enzyme;3-keto,5-aminohexanoate cleavage enzyme, EC 2.3.1.247
   Acetyl-CoA + (S)-5-amino-3-oxohexanoate <-> Acetoacetate + (S)-3-aminobutanoyl-CoA  (cytoplasm)
   Genes: SCO6298
Subsystem: L-lysine fermentation to acetate and butanoate

1. magnesium chelatase, EC 6.6.1.1
   H2O + ATP + Protoporphyrin + magnesium -> 3 H+ + ADP + Phosphate + Mg-protoporphyrin  (cytoplasm)
   Genes: SCO1850 or SCO5277
Subsystem: 3,8-divinyl-chlorophyllide a biosynthesis I (aerobic, light-dependent);3,8-divinyl-chlorophyllide a biosynthesis III (aerobic, light independent);3,8-divinyl-chlorophyllide a biosynthesis II (anaerobic)

1. Ni-sirohydrochlorin a,c-diamide synthase
   2 H2O + 2 ATP + 2 L-Glutamine + Ni-sirohydrochlorin -> 2 H+ + 2 L-Glutamate + 2 ADP + 2 Phosphate + Ni-sirohydrochlorin a,c-diamide  (cytoplasm)
   Genes: SCO1852
Subsystem: factor 430 biosynthesis

1. L-gulono-1,4-lactone dehydrogenase
   2 Cytochromes-C-Oxidized + L-gulono-1,4-lactone -> 3 H+ + L-ascorbate + 2 A-REDUCED-TORY-PROTEIN  (cytoplasm)
   Genes: SCO5857
   Evidence: PMID 12954627
Subsystem: L-ascorbate biosynthesis II (L-gulose pathway)

1. glycolate dehydrogenase;glyoxylate reductase, EC 1.1.1.26
   NAD+ + Glycolate <-> H+ + NADH + Glyoxylate  (cytoplasm)
   Genes: SCO0348 or SCO3478 or SCO7119
Subsystem: L-arabinose degradation IV;xylose degradation IV

1. L-tryptophan:pyruvate aminotransferase;tryptophanmdashpyruvate aminotransferase, EC 2.6.1.99
   Pyruvate + L-Tryptophan <-> L-Alanine + (indol-3-yl)pyruvate  (cytoplasm)
   Genes: SCO3944 or SCO2053
   Evidence: PMID 18394996
Subsystem: indole-3-acetate biosynthesis II;indolmycin biosynthesis;indole-3-acetate biosynthesis I

1. 4-hydroxy-2-oxohexanoate aldolase, EC 4.1.3.43
   (S)-4-hydroxy-2-oxohexanoate <-> Pyruvate + 1-propanal  (cytoplasm)
   Genes: SCP1.53c or SCP1.301
   Evidence: PMID 16151114
Subsystem: 4-nitrotoluene degradation II;androstenedione degradation

1. gallate decarboxylase, EC 4.1.1.59
   H+ + gallate <-> CO2 + pyrogallol  (cytoplasm)
   Genes: SCO4492
2. acetate CoA-transferase, EC 2.8.3.8
   Acetate + 3-hydroxy-5- oxohexanoyl-CoA -> Acetyl-CoA + 3-hydroxy-5-oxohexanoate  (cytoplasm)
   Genes: SCO6702
Subsystem: gallate degradation III (anaerobic)

1. alanine:glyoxylate aminotransferase;alanine--glyoxylate aminotransferase;serine--pyruvate aminotransferase, EC 2.6.1.44
   L-Alanine + Glyoxylate <-> Pyruvate + Glycine  (cytoplasm)
   Genes: SCO6412
Subsystem: glycine biosynthesis III

1. polyamine aminotransferase;putrescine aminotransferase
   Pyruvate + Putrescine <-> L-Alanine + 4-Aminobutanal  (cytoplasm)
   Genes: SCO5655
Subsystem: putrescine degradation V

1. 3-hydroxypropionyl-CoA dehydratase;D-specific acryloyl-CoA hydratase, EC 4.2.1.116
   3-hydroxypropanoyl-CoA <-> H2O + acryloyl-CoA  (cytoplasm)
   Genes: SCO6748 or SCO0364
Subsystem: glyoxylate assimilation;3-hydroxypropanoate cycle;3-hydroxypropanoate/4-hydroxybutanate cycle;propanoyl-CoA degradation II;beta-alanine biosynthesis II

1. 4-carboxybenzyl alcohol dehydrogenase
   NAD+ + 4-carboxybenzyl alcohol <-> H+ + NADH + 4-carboxybenzaldehyde  (cytoplasm)
   Genes: SCO2477
Subsystem: 4-toluenecarboxylate degradation

1. phosphatidate cytidylyltransferase;CDP-diacylglycerol synthase;CTP:phosphatidate cytidyltransferase, EC 2.7.7.41
   H+ + CTP + 1-acyl-2-hexadecenoyl-sn-glycero-3-phosphate -> Diphosphate + CDP-DAG  (cytoplasm)
   Genes: SCO5628
Subsystem: type I lipoteichoic acid biosynthesis (S. aureus);CDP-diacylglycerol biosynthesis II;CDP-diacylglycerol biosynthesis III;CDP-diacylglycerol biosynthesis I

1. carnitine monooxygenase
   H+ + O2 + L-carnitine + NADH-P-OR-NOP -> H2O + L-malic semialdehyde + NAD(P)+ + trimethylamine  (cytoplasm)
   Genes: SCO2222
Subsystem: L-carnitine degradation III

1. ribitol dehydrogenase, EC 1.1.1.56
   NAD+ + ribitol <-> H+ + NADH + D-ribulose  (cytoplasm)
   Genes: SCO6550
Subsystem: ribitol degradation

1. beta-D-glucoronate-(1,2)-alpha-D-mannosyl-(1,3)-beta-D-glucosyl-(1,4)-alpha-D-glucosyl-diphosphoundecaprenol glucosyltransferase
   UDPglucose + beta-D-GlcA-(1rarr2)-alpha-D-Man-(1rarr3)-beta-D-Glc-(1rarr4)-alpha-D-Glc-1-diphospho-ditrans,octacis-undecaprenol -> H+ + UDP + alpha-D-glucosyl-(1,2)-beta-D-glucuronate-(1,2)-alpha-D-mannosyl-(1,3)-beta-D-glucosyl-(1,4)-alpha-D-glucosyl-diphosphoundecaprenol  (cytoplasm)
   Genes: SCO5681
   Evidence: PMID 12150936
Subsystem: acetan biosynthesis

1. 2-dehydro-3-deoxy-D-gluconate 5-dehydrogenase;2,5-didehydro-3-deoxy-L-galactonate 5-reductase;2-keto-3-deoxy-D-gluconate dehydrogenase, EC 1.1.1.127
   NAD+ + 2-Dehydro-3-deoxy-D-gluconate <-> H+ + NADH + 3-deoxy-D-glycero-2,5-hexodiulosonate  (cytoplasm)
   Genes: SCO3476
Subsystem: 3,6-anhydro-alpha-L-galactopyranose degradation;4-deoxy-L-threo-hex-4-enopyranuronate degradation

1. 3-hydroxykynurenate reductase/dehydratase
   NADPH + H+ + 3-hydroxykynurenate -> NADP+ + H2O + 3-hydroxyquinaldate  (cytoplasm)
   Genes: SCO2476
Subsystem: 3-hydroxyquinaldate biosynthesis

1. pseudouridine-5'-phosphate glycosidase, EC 4.2.1.70
   Uracil + ribose-5-phosphate <-> H2O + pseudouridine 5'-phosphate  (cytoplasm)
   Genes: SCO1971
Subsystem: pseudouridine degradation

1. nicotine monooxygenase, EC 1.14.13.8
   NADPH + O2 + (S)-nicotine -> NADP+ + H2O + nicotine-1'-N-oxide  (cytoplasm)
   Genes: SCO0122 or SCO7468
Subsystem: nicotine degradation IV

1. 3-dimethylallyl-4-hydroxyphenylpyruvate oxygenase
   O2 + 3-dimethylallyl-4-hydroxyphenylpyruvate -> CO2 + 3-dimethylallyl-4-hydroxymandelate  (cytoplasm)
   Genes: SCO4787
   Evidence: PMID 12777382
2. 3-dimethylallyl-4-hydroxymandelate oxygenase
   O2 + 3-dimethylallyl-4-hydroxymandelate -> H2O + CO2 + 3-dimethylallyl-4-hydroxybenzoate  (cytoplasm)
   Genes: SCO4787
Subsystem: 3-dimethylallyl-4-hydroxybenzoate biosynthesis

1. 4-nitrobenzoate reductase
   2 H+ + 4-nitrobenzoate + 2 NADH-P-OR-NOP -> H2O + 4-hydroxylaminobenzoate + 2 NAD(P)+  (cytoplasm)
   Genes: SCO0044
Subsystem: 4-nitrobenzoate degradation

1. ferredoxin--nitrite reductase, EC 1.7.7.1
   8 H+ + Nitrite + 6 Reduced-ferredoxins -> 2 H2O + Ammonium + 6 Oxidized-ferredoxins  (cytoplasm)
   Genes: SCO6102
Subsystem: nitrate reduction VI (assimilatory);nitrate reduction II (assimilatory)

1. glutathione hydrolase
   H2O + Reduced glutathione -> L-Glutamate + Cys-Gly  (cytoplasm)
   Genes: SCO7508
   Evidence: PMID 22277648
Subsystem: glutathione degradation (DUG pathway - yeast)

1. vanillin dehydrogenase, EC 1.2.1.67
   H2O + NAD+ + vanillin -> 2 H+ + NADH + Vanillate  (cytoplasm)
   Genes: SCO6441
Subsystem: vanillin and vanillate degradation I;vanillin and vanillate degradation II

1. 2-ketogluconokinase, EC 2.7.1.13
   ATP + 2-keto-D-gluconate -> H+ + ADP + 2-dehydro-6-phospho-D-gluconate  (cytoplasm)
   Genes: SCO3474 or SCO3494 or SCO0851
Subsystem: glucose degradation (oxidative)

1. 2-furaldehyde phosphate synthase, EC 4.2.3.153
   2 Glyceraldehyde 3-phosphate -> 2 H2O + Phosphate + (5-formylfuran-3-yl)methyl phosphate  (cytoplasm)
   Genes: SCO6440
Subsystem: methanofuran biosynthesis

1. 2,3-dihydroxybenzoate-AMP ligase;(2,3-dihydroxybenzoyl)adenylate synthase, EC 2.7.7.58
   H+ + ATP + 2,3-dihydroxybenzoate -> Diphosphate + 2,3-dihydroxybenzoyl adenylate  (cytoplasm)
   Genes: SCO7681
Subsystem: enterobactin biosynthesis;vibriobactin biosynthesis

1. S-lactoylglutathione hydrolase;hydroxyacylglutathione hydrolase;glyoxalase II (cytoplasmic), EC 3.1.2.6
   H2O + (R)-S-lactoylglutathione -> H+ + D-Lactate + Reduced glutathione  (cytoplasm)
   Genes: SCO1509
Subsystem: methylglyoxal degradation I

1. allophanate hydrolase, EC 3.5.1.54
   3 H+ + H2O + urea-1-carboxylate -> 2 CO2 + 2 Ammonium  (cytoplasm)
   Genes: SCO0443
Subsystem: urea degradation I;cyanurate degradation

1. desferrioxamine G1 synthetase
   ATP + 3 N-hydroxy-N-succinylcadaverine -> H+ + H2O + AMP + Diphosphate + desferrioxamine G1  (cytoplasm)
   Genes: SCO2785
   Evidence: PMID 15600304
2. desferrioxamine cyclase
   ATP + desferrioxamine G1 -> H+ + AMP + Diphosphate + desferrioxamine E  (cytoplasm)
   Genes: SCO2785
   Evidence: PMID 17704771
Subsystem: desferrioxamine E biosynthesis

1. glutamate--cysteine ligase;glutamate-cysteine ligase;glutamatemdashcysteine ligase;gamma-glutamylcysteine synthetase, EC 6.3.2.2
   L-Glutamate + ATP + L-Cysteine -> H+ + ADP + Phosphate + gamma-L-glutamyl-L-cysteine  (cytoplasm)
   Genes: SCO0910
Subsystem: ergothioneine biosynthesis I (bacteria);homoglutathione biosynthesis;glutathione biosynthesis

1. 4,4'-diapolycopenedial dehydrogenase
   2 H2O + 2 an oxidized electron carrier + 4,4'-diapolycopenedial -> 2 H+ + 4,4'-diapolycopenedioate + 2 A(H2)  (cytoplasm)
   Genes: SCO6793
   Evidence: PMID 15933032
2. diapolycopene oxygenase, EC 1.14.99.44
   4 O2 + all-trans-4,4'-diapolycopene + 4 A(H2) -> 6 H2O + 4 an oxidized electron carrier + 4,4'-diapolycopenedial  (cytoplasm)
   Genes: SCO2101
Subsystem: 4,4'-diapolycopenedioate biosynthesis

1. cholate 7alpha-hydroxy dehydrogenase;7-alpha-hydroxysteroid dehydrogenase, EC 1.1.1.159
   NAD+ + cholate -> H+ + NADH + 3alpha,12alpha-dihydroxy-7-oxo-5beta-cholan-24-oate  (cytoplasm)
   Genes: SCO0737
Subsystem: glycocholate metabolism (bacteria)

1. methyl acetate hydrolase
   H2O + methyl acetate -> H+ + Acetate + Methanol  (cytoplasm)
   Genes: SCO6656
Subsystem: propane degradation I

1. tRNA dimethylallyltransferase;tRNA(i6A37) synthase, EC 2.5.1.75
   Dimethylallyl diphosphate + 16S -rRNA adenine -> Diphosphate + 2-methylthio-N-dimethylallyladenosine37 in tRNA  (cytoplasm)
   Genes: SCO5791
Subsystem: cis-zeatin biosynthesis

1. 2-keto-3-deoxy-L-rhamnonate 4-dehydrogenase, EC 1.1.1.401
   NAD+ + 2-dehydro-3-deoxy-L-rhamnonate -> H+ + NADH + 2,4-didehydro-3-deoxy-L-rhamnonate  (cytoplasm)
   Genes: SCO0346 or SCO2850 or SCO6308
Subsystem: L-rhamnose degradation III

1. 4-hydroxybenzaldehyde dehydrogenase;NADP+-4-hydroxybenzaldehyde dehydrogenase;NADP+-benzaldehyde dehydrogenase, EC 1.2.1.96
   NADP+ + H2O + 4-hydroxybenzaldehyde -> NADPH + 2 H+ + 4-Hydroxybenzoate  (cytoplasm)
   Genes: SCO3420
Subsystem: 4-methylphenol degradation to protocatechuate;4-hydroxymandelate degradation

1. phytoene synthase;prephytoene diphosphate synthase;prephytoene-diphosphate synthase;prephytoene synthase
   2 Geranylgeranyl diphosphate -> Diphosphate + prephytoene diphosphate  (cytoplasm)
   Genes: SCO6760 or SCO0187
Subsystem: neurosporene biosynthesis;trans-lycopene biosynthesis II (plants)

1. E,Z-farnesyl diphosphate synthase, EC 2.5.1.68
   Isopentenyl diphosphate + Geranyl diphosphate -> Diphosphate + (2Z,6E)-farnesyl diphosphate  (cytoplasm)
   Genes: SCO3858
2. mono-trans-poly-cis-nonaprenyl-cis-transferase, EC 2.5.1.86
   7 Isopentenyl diphosphate + (2Z,6E)-farnesyl diphosphate -> 7 Diphosphate + omega, mono-trans,octa-cis-decaprenyl diphosphate  (cytoplasm)
   Genes: SCO2509 or SCP1.212
Subsystem: mono-trans, poly-cis decaprenyl phosphate biosynthesis

1. D-sedoheptulose 7-phosphate isomerase, EC 5.3.1.28
   Sedoheptulose 7-phosphate -> D-glycero-D-manno-heptose 7-phosphate  (cytoplasm)
   Genes: SCO6186
Subsystem: GDP-D-glycero-alpha-D-manno-heptose biosynthesis;ADP-L-glycero-beta-D-manno-heptose biosynthesis

1. F420-0-glutamyl ligase, EC 6.3.2.31
   L-Glutamate + GTP + oxidized coenzyme F420-0 -> H+ + Phosphate + GDP + oxidized coenzyme F420-1  (cytoplasm)
   Genes: SCO3037
   Evidence: PMID 12911320, 17669425
2. F420-1:gamma-glutamyl ligase, EC 6.3.2.34
   L-Glutamate + GTP + oxidized coenzyme F420-1 -> H+ + Phosphate + GDP + oxidized coenzyme F420-2  (cytoplasm)
   Genes: SCO3037
   Evidence: PMID 12911320, 17669425
Subsystem: factor 420 polyglutamylation

1. sorbitol-6-phosphatase;sorbitol-6-phosphate phosphatase, EC 3.1.3.50
   H2O + D-sorbitol 6-phosphate -> D-Sorbitol + Phosphate  (cytoplasm)
   Genes: SCO2346
Subsystem: sorbitol biosynthesis I

1. trehalose-6-phosphate phosphorylase, EC 2.4.1.216
   Phosphate + alpha,alpha'-Trehalose 6-phosphate <-> beta-D-glucopyranose 1-phosphate + beta-D-glucose 6-phosphate  (cytoplasm)
   Genes: SCO0616
Subsystem: trehalose degradation III

1. UDP-galactose/glucose pyrophosphorylase;UDP-D-galactose pyrophosphorylase;galactose-1-phosphate uridylyltransferase;UDP-galactose pyrophosphorylase, EC 2.7.7.64, 2.7.7.10
   H+ + alpha-D-Galactose 1-phosphate + UTP <-> Diphosphate + UDPgalactose  (cytoplasm)
   Genes: SCO3138
Subsystem: D-galactose detoxification;stachyose degradation

1. mannose-1-phosphate phosphatase;mannitol-1-phosphatase, EC 3.1.3.22
   H2O + D-mannitol 1-phosphate -> Phosphate + D-Mannitol  (cytoplasm)
   Genes: SCO2346
Subsystem: mannitol biosynthesis;mannitol cycle

1. anthranilate dioxygenase, EC 1.14.12.1
   3 H+ + O2 + Anthranilate + NADH-P-OR-NOP -> CO2 + Ammonium + catechol + NAD(P)+  (cytoplasm)
   Genes: SCO7117
Subsystem: indole-3-acetate degradation;anthranilate degradation I (aerobic);2-nitrobenzoate degradation II

1. urea carboxylase, EC 6.3.4.6
   H2O + CO2 + ATP + Urea -> 2 H+ + ADP + Phosphate + urea-1-carboxylate  (cytoplasm)
   Genes: SCO0443
Subsystem: urea degradation I

1. 3-hydroxy-trans-cinnamate hydroxylase, EC 1.14.13.127
   H+ + O2 + NADH + 3-hydroxy-trans-cinnamate -> H2O + NAD+ + 2,3-dihydroxy-trans-cinnamate  (cytoplasm)
   Genes: SCO5773
2. cinnamate dioxygenase, EC 1.14.12.19
   H+ + O2 + NADH + trans-cinnamate -> NAD+ + (2E)-3-(5,6-dihydroxycyclohexa-1,3-dien-1-yl)prop-2-enoate  (cytoplasm)
   Genes: SCO1923 or SCO2106 or SCO2469 or SCO6039 or SCO7117
Subsystem: cinnamate and 3-hydroxycinnamate degradation to 2-oxopent-4-enoate

1. 3-oxocholest-4-en-26-oyl-CoA dehydrogenase
   an oxidized electron carrier + (25S)-3-oxocholest-4-en-26-oyl-CoA -> 3-oxocholest-4,24-dien-26-oyl-CoA + A(H2)  (cytoplasm)
   Genes: SCO1197
2. cholest-4-en-3-one 26-monooxygenase
   H+ + O2 + NADH + cholest-4-en-3-one -> H2O + NAD+ + (25S)-26-hydroxycholest-4-en-3-one  (cytoplasm)
   Genes: SCO0583 or SCO3636
Subsystem: cholesterol degradation to androstenedione II (cholesterol dehydrogenase);cholesterol degradation to androstenedione I (cholesterol oxidase)

1. (S)-sulfopropanediol 2-dehydrogenase
   NADP+ + (2S)-3-sulfopropanediol -> NADPH + H+ + 1-hydroxy-2-oxo-3-sulfopropane  (cytoplasm)
   Genes: SCO1012
   Evidence: PMID 20150239
Subsystem: 3-sulfopropanediol degradation

1. glutamate synthase;L-glutamate:NADP+ oxidoreductase (transaminating), EC 1.4.1.13
   NADPH + H+ + 2-Oxoglutarate + L-Glutamine -> NADP+ + 2 L-Glutamate  (cytoplasm)
   Genes: SCO1977 or SCO2025 or SCO2026
Subsystem: L-glutamine degradation II;L-glutamate biosynthesis I

1. methylglyoxal oxidase, EC 1.2.1.23
   H2O + NAD+ + methylglyoxal -> 2 H+ + NADH + Pyruvate  (cytoplasm)
   Genes: SCO3486 or SCO6441
Subsystem: methylglyoxal degradation VII

1. acetaldehyde dehydrogenase;acetaldehyde dehydrogenase (acetylating);acylating aldehyde dehydrogenase;acetaldehyde dehydrogenase (acylating), EC 1.2.1.10
   CoA + NAD+ + Acetaldehyde <-> H+ + NADH + Acetyl-CoA  (cytoplasm)
   Genes: SCP1.300 or SCP1.54c
Subsystem: heterolactic fermentation;triethylamine degradation;2'-deoxy-alpha-D-ribose 1-phosphate degradation;superpathway of fermentation (Chlamydomonas reinhardtii);2-oxopentenoate degradation;pyruvate fermentation to ethanol III;mixed acid fermentation;acetylene degradation;pyruvate fermentation to ethanol I;L-threonine degradation IV;2-aminoethylphosphonate degradation I;ethanol degradation I

1. glycine oxidase/deaminase, EC 1.4.3.19
   H2O + O2 + Glycine -> Ammonium + Hydrogen peroxide + Glyoxylate  (cytoplasm)
   Genes: SCO6740
Subsystem: butanol and isobutanol biosynthesis (engineered)

1. L-lysine 6-monooxygenase, EC 1.14.13.59
   NADPH + O2 + L-Lysine -> NADP+ + H2O + N6-hydroxy-L-lysine  (cytoplasm)
   Genes: SCO0498 or SCO2016 or SCO2783 or SCO6434
Subsystem: aerobactin biosynthesis

1. cytidine kinase, EC 2.7.1.213
   ATP + Cytidine -> H+ + ADP + CMP  (cytoplasm)
   Genes: SCO4909
Subsystem: nucleoside and nucleotide degradation (archaea);pyrimidine ribonucleosides salvage I

1. L-tyrosinase monooxygenase (membrane-bound);L-tyrosine monooxygenase;L-tyrosinase monooxygenase (soluble)
   O2 + 2 L-Tyrosine -> 2 L-dopa  (cytoplasm)
   Genes: SCO2700
Subsystem: betacyanin biosynthesis;lincomycin biosynthesis;(S)-reticuline biosynthesis II;(S)-reticuline biosynthesis I

1. 4-hydroxy-2-oxovalerate aldolase, EC 4.1.3.39
   (S)-4-hydroxy-2-oxopentanoate <-> Pyruvate + Acetaldehyde  (cytoplasm)
   Genes: SCP1.301 or SCP1.53c
2. 2-oxopent-4-enoate hydratase, EC 4.2.1.80
   (S)-4-hydroxy-2-oxopentanoate <-> H2O + 2-oxopent-4-enoate  (cytoplasm)
   Genes: SCP1.299 or SCP1.55c
Subsystem: 2-oxopentenoate degradation

1. salicylate hydroxylase;salicylate 1-hydroxylase;salicylate monooxygenase, EC 1.14.13.1
   2 H+ + O2 + NADH + salicylate -> H2O + NAD+ + CO2 + catechol  (cytoplasm)
   Genes: SCO1338 or SCO3245 or SCO6306
Subsystem: salicylate degradation I

1. PROPCOASYN-RXN
   H+ + Propanoyl-CoA + ETF-Oxidized -> acryloyl-CoA + ETF-Reduced  (cytoplasm)
   Genes: SCO0312 or SCO1198 or SCO1209 or SCO1428 or SCO1690 or SCO1701 or SCO2774 or SCO2779 or SCO3051 or SCO4382 or SCO5879 or SCO5984 or SCO6469 or SCO6787 or SCO6791 or SCO6938
Subsystem: beta-alanine biosynthesis II

1. uridine kinase, EC 2.7.1.48
   ATP + Uridine -> H+ + ADP + UMP  (cytoplasm)
   Genes: SCO4909
Subsystem: pyrimidine ribonucleosides salvage I

1. maleate isomerase;maleate cis-trans isomerase, EC 5.2.1.1
   maleate <-> Fumarate  (cytoplasm)
   Genes: SCO2823
Subsystem: nicotine degradation III (VPP pathway);nicotine degradation II (pyrrolidine pathway);nicotinate degradation I;nicotinate degradation II

1. putrescine acetyltransferase, EC 2.3.1.57
   Acetyl-CoA + Putrescine -> CoA + H+ + N-acetylputrescine  (cytoplasm)
   Genes: SCO4279
2. 4-acetamidobutanal dehydrogenase, EC 1.2.1.3
   H2O + NAD+ + 4-acetamidobutanal -> 2 H+ + NADH + 4-acetamidobutanoate  (cytoplasm)
   Genes: SCO1612 or SCO1706 or SCO3420 or SCO4780 or SCO4913 or SCO5666 or SCO5679 or SCO6441 or SCO6793 or SCO7139
Subsystem: putrescine degradation III

1. myo-inositol-3-phosphate monophosphatase;inositol monopohsphatase;inositol-1(or 4)-monophosphatase;myo-inositol 3-phosphate monophosphatase;inositol monophosphatase, EC 3.1.3.25
   H2O + 1L-myo-Inositol 1-phosphate -> myo-Inositol + Phosphate  (cytoplasm)
   Genes: SCO0479 or SCO5860 or SCO6445
Subsystem: myo-inositol biosynthesis

1. pyruvate:ferredoxin oxidoreductase;pyruvate ferredoxin oxidoreductase;pyruvate-ferredoxin oxidoreductase;pyruvate synthase, EC 1.2.7.1
   CoA + Pyruvate + 2 Oxidized-ferredoxins <-> H+ + Acetyl-CoA + CO2 + 2 Reduced-ferredoxins  (cytoplasm)
   Genes: SCO4594 or SCO4595 or SCO6269 or SCO6270
Subsystem: gluconeogenesis II (Methanobacterium thermoautotrophicum);L-glutamate degradation VII (to butanoate);purine nucleobases degradation II (anaerobic);reductive TCA cycle II;incomplete reductive TCA cycle;reductive TCA cycle I;Entner-Doudoroff pathway II (non-phosphorylative);isopropanol biosynthesis (engineered);pyruvate fermentation to hexanol (engineered);pyruvate fermentation to acetone;pyruvate fermentation to acetate I;pyruvate fermentation to butanoate;pyruvate fermentation to butanol I;pyruvate fermentation to ethanol III;reductive monocarboxylic acid cycle;pyruvate fermentation to acetate VII;pyruvate fermentation to acetate VI;pyruvate fermentation to acetate III